40324.967 (emmamglass/ProbioticsAndWomensHealth): Inositol phosphate metabolism
Organism: Stenotrophomonas maltophilia
7 reactions and 8 genes.
The model file names no subsystems; reactions are grouped by the subsystem or pathway that their identifiers have in BiGG, VMH, KEGG or MetaCyc, so a group may be only a fragment of its pathway.
Gene identifiers with a prefix, such as buj:BurJV3_1607, appear to be sequence matches in KEGG and can belong to other species.

reaction | equation | compartment | EC | gene rule | PMID
rxn28543_c: Myo-Inositol-Hexaphosphate 3-Phosphohydrolase | Phytate + H2O ⇌ Inositol 1,2,4,5,6-pentakisphosphate + Phosphate | cytosol | 3.1.3.62, 3.1.3.8 | buj:BurJV3_1607 or nop:Nos7524_1774 | -
rxn16800_c: Scyllo-Inositol:Nad+ Oxidoreductase | scyllo-Inositol + NAD ⇌ NADH + H+ + 2-Inosose | cytosol | 1.1.1.-, 1.1.1.370 | psac:PSM36_1243 | -
rxn02007_c: 2,4,6/3,5-Pentahydroxycyclohexanone hydro-lyase | 2-Inosose → DKDI + H2O | cytosol | 4.2.1.44 | bvv:BHK69_09730 or dei:C4375_19180 | -
rxn16801_c: scyllo-inositol:NADP+ oxidoreductase | NADP + scyllo-Inositol ⇌ NADPH + H+ + 2-Inosose | cytosol | 1.1.1.-, 1.1.1.371 | pcib:F9282_09015 | -
rxn16798_c: D-Chiro-Inositol:Nad+ Oxidoreductase | (+)-chiro-inositol + NAD ⇌ (2R,3R,4S,5S,6R)-2,3,4,5,6-pentahydroxycyclohexanone + NADH + H+ | cytosol | 1.1.1.18, 1.1.1.369 | plh:VT85_08435 | -
rxn30897_c: 1D-myo-Inositol 1-phosphate phosphohydrolase | Inositol 1-phosphate + H2O → Phosphate + L-Inositol | cytosol | 3.1.3.25 | sten:CCR98_14260 | -
rxn28169_c: 1D-myo-Inositol 4-phosphate phosphohydrolase | Inositol 4-phosphate + H2O → Phosphate + L-Inositol | cytosol | 3.1.3.25 | sten:CCR98_14260 | -

Genes: bvv:BHK69_09730, dei:C4375_19180, buj:BurJV3_1607, nop:Nos7524_1774, psac:PSM36_1243, plh:VT85_08435, pcib:F9282_09015, sten:CCR98_14260